A KEGG organism pathway
Organism: Alteromonas macleodii Black Sea 11 (Prokaryotes > Bacteria > other Gammaproteobacteria > Alteromonas)
Derived from the reference map by orthology, which does not show that the pathway is active here.

Reaction sequence 1:
(1) Acetyl-CoA + Oxaloacetate <=> Citrate. Citrate + CoA <=> Acetyl-CoA + H2O + Oxaloacetate (R00351, EC 2.3.3.1, 2.3.3.5). Catalysed by citrate synthase: AMBLS11_08885; 2-methylcitrate synthase: AMBLS11_14565.
(2) Citrate <=> cis-Aconitate. Citrate <=> cis-Aconitate + H2O (R01325, EC 4.2.1.3). Catalysed by aconitate hydratase: AMBLS11_01705; aconitate hydratase 2 / 2-methylisocitrate dehydratase: AMBLS11_03295, AMBLS11_03325.
(3) cis-Aconitate <=> Isocitrate. Isocitrate <=> cis-Aconitate + H2O (R01900, EC 4.2.1.3). Catalysed by aconitate hydratase: AMBLS11_01705; aconitate hydratase 2 / 2-methylisocitrate dehydratase: AMBLS11_03295, AMBLS11_03325.
(4) Isocitrate => Glyoxylate. Isocitrate <=> Succinate + Glyoxylate (R00479, EC 4.1.3.1). Catalysed by isocitrate/methylisocitrate lyase: AMBLS11_13055.
(5) Acetyl-CoA + Glyoxylate <=> (S)-Malate. (S)-Malate + CoA <=> Acetyl-CoA + H2O + Glyoxylate (R00472, EC 2.3.3.9). Catalysed by malate synthase: AMBLS11_13065.
(6) (S)-Malate <=> Oxaloacetate. (S)-Malate + NAD+ <=> Oxaloacetate + NADH + H+ (R00342, EC 1.1.1.37). Catalysed by malate dehydrogenase: AMBLS11_15970.

Reaction sequence 2 (genes listed for only part of it):
(1) D-Ribulose 1,5-bisphosphate => 2-Phosphoglycolate + 3-Phospho-D-glycerate. Reaction R03140. No gene is listed for this step.
(2) 2-Phosphoglycolate => Glycolate. 2-Phosphoglycolate + H2O <=> Glycolate + Orthophosphate (R01334, EC 3.1.3.18). Catalysed by phosphoglycolate phosphatase: AMBLS11_07860, AMBLS11_10075.
(3) Glycolate + Oxygen <=> Glyoxylate + Hydrogen peroxide. Reaction R00475. No gene is listed for this step.
(4) Hydrogen peroxide => Oxygen. 2 Hydrogen peroxide <=> Oxygen + 2 H2O (R00009, EC 1.11.1.6). Catalysed by catalase: AMBLS11_02065, AMBLS11_16155.
(5) From the product of step 3: Glyoxylate + L-Glutamate => 2-Oxoglutarate + Glycine. Glycine + 2-Oxoglutarate <=> Glyoxylate + L-Glutamate (R00372, EC 2.6.1.44). Catalysed by alanine-glyoxylate transaminase / serine-glyoxylate transaminase / serine-pyruvate transaminase: AMBLS11_09310.
  Alternative to step 5: Glyoxylate => Glycine. L-Alanine + Glyoxylate <=> Pyruvate + Glycine (R00369, EC 2.6.1.44). Catalysed by alanine-glyoxylate transaminase / serine-glyoxylate transaminase / serine-pyruvate transaminase: AMBLS11_09310.
(6) Glycine => L-Serine. 5,10-Methylenetetrahydrofolate + Glycine + H2O <=> Tetrahydrofolate + L-Serine (R00945, EC 2.1.2.1). Catalysed by glycine hydroxymethyltransferase: glyA (AMBLS11_02495), glyA (AMBLS11_12205).
(7) L-Serine + Glyoxylate <=> Hydroxypyruvate + Glycine (R00588, EC 2.6.1.45). Catalysed by alanine-glyoxylate transaminase / serine-glyoxylate transaminase / serine-pyruvate transaminase: AMBLS11_09310.
(8) Hydroxypyruvate => D-Glycerate. D-Glycerate + NAD+ <=> Hydroxypyruvate + NADH + H+ (R01388, EC 1.1.1.29). Catalysed by glycerate dehydrogenase: AMBLS11_18735.
(9) D-Glycerate => 3-Phospho-D-glycerate. ATP + D-Glycerate <=> ADP + 3-Phospho-D-glycerate (R01514, EC 2.7.1.31). Catalysed by D-glycerate 3-kinase: AMBLS11_10055.
(10) From the product of step 7: Glycine => Ammonia. Glycine + Tetrahydrofolate + NAD+ <=> 5,10-Methylenetetrahydrofolate + Ammonia + CO2 + NADH + H+ (R01221, EC 1.4.1.27). Catalysed by glycine cleavage system P protein (glycine dehydrogenase): AMBLS11_13740; dihydrolipoyl dehydrogenase: AMBLS11_13920; glycine cleavage system T protein (aminomethyltransferase): gcvT (AMBLS11_13750); glycine cleavage system H protein: AMBLS11_13745.

Further reactions:
  Acetyl-CoA => Acetoacetyl-CoA. 2 Acetyl-CoA <=> CoA + Acetoacetyl-CoA (R00238, EC 2.3.1.9). Catalysed by acetyl-CoA C-acetyltransferase: AMBLS11_07660.
  Glycolate <=> Glyoxylate. Glycolate + NAD+ <=> Glyoxylate + NADH + H+ (R00717, EC 1.1.1.29). Catalysed by glycerate dehydrogenase: AMBLS11_18735.
  L-Glutamate => L-Glutamine. ATP + L-Glutamate + Ammonia <=> ADP + Orthophosphate + L-Glutamine (R00253, EC 6.3.1.2). Catalysed by glutamine synthetase: glnA (AMBLS11_14840).
  Hydroxypyruvate <=> 2-Hydroxy-3-oxopropanoate (R01394, EC 5.3.1.22). Catalysed by hydroxypyruvate isomerase: AMBLS11_01665.
  Acetate => Acetyl-CoA. ATP + Acetate + CoA <=> AMP + Diphosphate + Acetyl-CoA (R00235, EC 6.2.1.1). Catalysed by acetyl-CoA synthetase: AMBLS11_16090.
  4-Hydroxy-2-oxoglutarate <=> Pyruvate + Glyoxylate (R00470, EC 4.1.3.42). Catalysed by 2-dehydro-3-deoxyphosphogluconate aldolase / (4S)-4-hydroxy-2-oxoglutarate aldolase: AMBLS11_11020, AMBLS11_11165.
  N-Formylderivatives => Formate. 10-Formyltetrahydrofolate + H2O <=> Formate + Tetrahydrofolate (R00944, EC 3.5.1.10). Catalysed by formyltetrahydrofolate deformylase: AMBLS11_01815.

Compounds on the reference map, across all species:
Oxygen; CO2; Ammonia; Pyruvate; Acetyl-CoA; L-Glutamate; 2-Oxoglutarate; Hydrogen peroxide; Acetate; Oxaloacetate; Glycine; Succinate; Glyoxylate; Formate; L-Glutamine; L-Serine; Succinyl-CoA; Propanoyl-CoA; Glycerone phosphate; Butanoyl-CoA; (S)-Malate; Citrate; Glycolate; Hydroxypyruvate; 3-Phospho-D-glycerate; Oxalate; D-Glycerate; Glycolaldehyde; Isocitrate; Oxalyl-CoA; Acetoacetyl-CoA; cis-Aconitate; meso-Tartaric acid; 2-Phospho-D-glycerate; (S)-Methylmalonyl-CoA; Formyl-CoA; Crotonoyl-CoA; Pentanoyl-CoA; (R,R)-Tartaric acid; Dihydroxyfumarate; 2-Phosphoglycolate; 4-Hydroxy-2-oxoglutarate; 2-Hydroxy-3-oxopropanoate; D-Ribulose 1,5-bisphosphate; (R)-Methylmalonyl-CoA; Ethylene glycol; Mesaconate; 3-Ethylmalate; 3-Oxalomalate; 3-Propylmalate; Formyl phosphate; 2-Hydroxy-3-oxoadipate; 2-Hydroxy-3-oxosuccinate; trans-2,3-Epoxysuccinate; (R)-3-Hydroxybutanoyl-CoA; L-threo-3-Methylaspartate; L-Malyl-CoA; L-erythro-3-Methylmalyl-CoA; 2-Methylfumaryl-CoA; N-Formylderivatives; (2S)-Ethylmalonyl-CoA; (2S)-Methylsuccinyl-CoA; (2R)-Ethylmalonyl-CoA; D-Ribulose 1-phosphate

This pathway is Glyoxylate and dicarboxylate metabolism - Alteromonas macleodii Black Sea 11.
KEGG pathway amk00630
Class: Metabolism > Carbohydrate metabolism

Modules complete in this genome:
  Glyoxylate cycle (M00012)
  Glycine cleavage system (M00621)

Related pathways:
  Glycolysis / Gluconeogenesis; Citrate cycle (TCA cycle); Pentose phosphate pathway; Ascorbate and aldarate metabolism; Fatty acid degradation; Purine metabolism; Alanine, aspartate and glutamate metabolism; Glycine, serine and threonine metabolism; Pyruvate metabolism; Vitamin B6 metabolism; Nitrogen metabolism
